output_orthofinder_from_HS (PaulineGHG/aucomana): UTP and CTP dephosphorylation I
Organism: an organism or community that the file does not name
3 reactions and 5 genes.

reaction | equation | compartment | EC | gene rule | PMID
CTPSYN-RXN: CTP synthase | ATP + L-glutamine + UTP + H2O => 2 H+ + ADP + phosphate + CTP + L-glutamate | cytosol | - | SF2795 | -
RXN-14025: UDP-sugar hydrolase/5'-nucleotidase | UMP + H2O => uridine + phosphate | cytosol | - | (SF2767) or (SF0425) or (SF4405) or (SF2367) | -
RXN-14026: UDP-sugar hydrolase/5'-nucleotidase | CMP + H2O => cytidine + phosphate | cytosol | - | (SF2767) or (SF0425) or (SF4405) or (SF2367) | -

Genes: SF2795, SF2767, SF0425, SF4405, SF2367